AGORA2 Escherichia coli P0302293 8: Others
Organism: Escherichia coli P0302293 8
4 reactions and 4 genes.

1. Carnityl-CoA dehydratse, EC 4.2.1.149
   L-Carnitinyl-CoA ⇌ crotonobetainyl-CoA + H2O  (cytosol)
   Genes: ECP03022938_RS22600

2. 2,3-dihydroxybenzoate adenylate synthase, EC 2.7.7.58
   2,3-Dihydroxybenzoate + ATP + H+ → (2,3-Dihydroxybenzoyl)adenylate + Diphosphate  (cytosol)
   Genes: ECP03022938_RS19855

3. NADPH protein-disulfide oxidoreductase
   NADP+ + Protein dithiol ⇌ H+ + NADPH + Protein disulfide  (cytosol)
   Genes: ECP03022938_RS01700

4. Peptide-methionine thioredoxin-disulfide S-oxidoreductase
   H2O + Peptide-L-methionine + Oxidized thioredoxin ⇌ Peptide-L-methionine (R)-S-oxide + Reduced thioredoxin  (cytosol)
   Genes: ECP03022938_RS14205